CoA synthesis in Bifidobacterium longum subsp longum CMCC P0001
Subsystem of AGORA2 Bifidobacterium longum subsp longum CMCC P0001, a genome-scale metabolic model of Bifidobacterium longum subsp longum CMCC P0001, version 2.01. It holds 10 reactions and 9 genes.

1. 2 dehydropantoate formaldehyde lyase 3 methyl 2 oxobutanoate forming
   2-Dehydropantoate <-> 3-methyl-2-oxobutanoate + formaldehyde  (cytosol)
   Genes: F778_RS0101325
   MetaNetX MNXR7147

2. acyl-carrier protein synthase, EC 2.7.8.7
   apoprotein + Coenzyme A -> acyl carrier protein + proton + adenosine 3,5-bismonophosphate(4-)  (cytosol)
   Genes: F778_RS0108660
   MetaNetX MNXR81542

3. 2 dehydropantoate 2 reductase, EC 1.1.1.169
   2-Dehydropantoate + proton + Nicotinamide adenine dinucleotide phosphate - reduced <-> Nicotinamide adenine dinucleotide phosphate + (R)-Pantoate  (cytosol)
   Genes: F778_RS0107930
   MetaNetX MNXR1788

4. Pantothenate Kinase, EC 2.7.1.33
   ATP + (R)-Pantothenate -> D-4-Phosphopantothenate + ADP + proton  (cytosol)
   Genes: 1266716.3.766_9.peg
   Rhea 16376; KEGG R03018; MetaNetX MNXR103050

5. Phosphopantothenate-Cysteine Ligase, EC 6.3.2.-, 6.3.2.5
   D-4-Phosphopantothenate + ATP + L-cysteine -> N-((R)-4-Phosphopantothenoyl)-L-cysteine + AMP + proton + Diphosphate  (cytosol)
   Genes: F778_RS0109830
   Rhea 25159; KEGG R04230; MetaNetX MNXR103120

6. Phosphopantothenoylcysteine Decarboxylase, EC 4.1.1.36
   N-((R)-4-Phosphopantothenoyl)-L-cysteine + proton -> Carbon dioxide + Pantetheine 4-phosphate  (cytosol)
   Genes: 1266716.3.765.peg
   Rhea 16796; KEGG R03269; MetaNetX MNXR103098

7. Phosphopantetheine Adenylyltransferase (Ec 2.7.7.3)
   ATP + proton + Pantetheine 4-phosphate -> Dephospho-CoA + Diphosphate  (cytosol)
   Genes: 1266716.3.1559_16.peg or 1266716.3.890_15.peg
   MetaNetX MNXR4514

8. Dephospho Coenzyme A Kinase, EC 2.7.1.24
   ATP + Dephospho-CoA -> ADP + Coenzyme A + proton  (cytosol)
   Genes: 1266716.3.141_12.peg
   Rhea 18248; KEGG R00130; MetaNetX MNXR97762

9. ATP:Pantothenate 4-Phosphotransferase, EC 2.7.1.33
   ATP + pantetheine <-> ADP + proton + Pantetheine 4-phosphate  (cytosol)
   Genes: 1266716.3.766_9.peg
   MetaNetX MNXR5843

10. (R)-4-Phosphopantothenate:L-Cysteine Ligase Ec:6.3.2.5
   D-4-Phosphopantothenate + CTP + L-cysteine -> N-((R)-4-Phosphopantothenoyl)-L-cysteine + CMP + proton + Diphosphate  (cytosol)
   Genes: 1266716.3.765.peg
   MetaNetX MNXR4400